One subsystem of SRR9222405.asm1 (Gibbons-Lab/2021_microbiome_course_data), a genome-scale metabolic model of an organism or community that the file does not name: 28 reactions and 58 genes.
The model file names no subsystems; reactions are grouped by the subsystem or pathway that their identifiers have in BiGG, VMH, KEGG or MetaCyc, so a group may be only a fragment of its pathway.

1. Adenylosuccinate synthase, EC 6.3.4.4
   L-Aspartate + GTP + IMP -> N6-(1,2-Dicarboxyethyl)-AMP + GDP + 2 H+ + Phosphate  (cytosol)
   Genes: k141_117_11 or k141_324_134

2. Adenylsuccinate lyase, EC 4.3.2.2
   N6-(1,2-Dicarboxyethyl)-AMP <-> AMP + Fumarate  (cytosol)
   Genes: k141_324_78 or k141_609_1

3. Adenylosuccinate lyase, EC 4.3.2.2
   (S)-2-[5-Amino-1-(5-phospho-D-ribosyl)imidazole-4-carboxamido]succinate <-> 5-Amino-1-(5-Phospho-D-ribosyl)imidazole-4-carboxamide + Fumarate  (cytosol)
   Genes: k141_324_78 or k141_609_1

4. Phosphoribosylaminoimidazolecarboxamide formyltransferase, EC 2.1.2.3
   10-Formyltetrahydrofolate + 5-Amino-1-(5-Phospho-D-ribosyl)imidazole-4-carboxamide <-> 5-Formamido-1-(5-phospho-D-ribosyl)imidazole-4-carboxamide + 5,6,7,8-Tetrahydrofolate  (cytosol)
   Genes: k141_193_568 or k141_456_22 or k141_572_34

5. IMP cyclohydrolase, EC 2.1.2.3, 3.5.4.10
   H2O + IMP <-> 5-Formamido-1-(5-phospho-D-ribosyl)imidazole-4-carboxamide  (cytosol)
   Genes: k141_193_568 or k141_456_22 or k141_572_34

6. Phosphoribosylglycinamide formyltransferase, EC 2.1.2.2
   10-Formyltetrahydrofolate + N1-(5-Phospho-D-ribosyl)glycinamide <-> N2-Formyl-N1-(5-phospho-D-ribosyl)glycinamide + H+ + 5,6,7,8-Tetrahydrofolate  (cytosol)
   Genes: k141_199_165 or k141_217_72 or k141_350_11 or k141_453_92 or k141_526_314

7. Phosphoribosylformylglycinamidine synthase, EC 6.3.5.3
   ATP + N2-Formyl-N1-(5-phospho-D-ribosyl)glycinamide + L-Glutamine + H2O -> ADP + 2-(Formamido)-N1-(5-phospho-D-ribosyl)acetamidine + L-Glutamate + 2 H+ + Phosphate  (cytosol)
   Genes: k141_292_8 or k141_86_200

8. Phosphoribosylaminoimidazole synthase, EC 6.3.3.1
   ATP + 2-(Formamido)-N1-(5-phospho-D-ribosyl)acetamidine -> ADP + 5-amino-1-(5-phospho-D-ribosyl)imidazole + H+ + Phosphate  (cytosol)
   Genes: k141_199_165 or k141_247_6

9. Phosphoribosylaminoimidazole carboxylase, EC 6.3.4.18
   5-amino-1-(5-phospho-D-ribosyl)imidazole + ATP + Bicarbonate -> 5-phosphoribosyl-5-carboxyaminoimidazole + ADP + H+ + Phosphate  (cytosol)
   Genes: k141_153_12 or k141_217_72

10. Phosphoribosylaminoimidazole carboxylase (mutase rxn), EC 5.4.99.18
   5-amino-1-(5-phospho-D-ribosyl)imidazole-4-carboxylate <-> 5-phosphoribosyl-5-carboxyaminoimidazole  (cytosol)
   Genes: k141_152_163 or k141_153_12

11. Fumarate dependent DHORD, EC 1.3.98.1
   (S)-Dihydroorotate + Fumarate -> Orotate + Succinate  (cytosol)
   Genes: k141_274_37 or k141_294_6 or k141_526_317

12. Orotate phosphoribosyltransferase, EC 2.4.2.10
   Orotidine 5'-phosphate + Diphosphate <-> Orotate + 5-Phospho-alpha-D-ribose 1-diphosphate  (cytosol)
   Genes: k141_324_51 or k141_377_4

13. Glutamine phosphoribosyldiphosphate amidotransferase, EC 2.4.2.14
   L-Glutamine + H2O + 5-Phospho-alpha-D-ribose 1-diphosphate -> L-Glutamate + Diphosphate + 5-Phospho-beta-D-ribosylamine  (cytosol)
   Genes: k141_155_40 or k141_165_1 or k141_252_68 or k141_255_1

14. Phosphoribosylglycinamide synthase, EC 6.3.4.13
   ATP + Glycine + 5-Phospho-beta-D-ribosylamine <-> ADP + N1-(5-Phospho-D-ribosyl)glycinamide + H+ + Phosphate  (cytosol)
   Genes: k141_199_165 or k141_247_6

15. GAR transformylase-T, EC 2.1.2.-
   ATP + Formate + N1-(5-Phospho-D-ribosyl)glycinamide -> ADP + N2-Formyl-N1-(5-phospho-D-ribosyl)glycinamide + H+ + Phosphate  (cytosol)
   Genes: k141_217_72 or k141_526_314

16. Aspartate carbamoyltransferase, EC 2.1.3.2
   L-Aspartate + Carbamoyl phosphate -> N-Carbamoyl-L-aspartate + H+ + Phosphate  (cytosol)
   Genes: k141_155_38 or k141_255_3 or k141_526_85 or k141_547_4 or (k141_223_17 and k141_526_85) or (k141_526_84 and k141_547_4)

17. Dihydroorotase, EC 3.5.2.3
   (S)-Dihydroorotate + H2O <-> N-Carbamoyl-L-aspartate + H+  (cytosol)
   Genes: k141_155_38 or k141_166_132 or k141_223_17 or k141_255_3 or k141_558_14

18. CTP synthase (glutamine), EC 6.3.4.2
   ATP + L-Glutamine + H2O + UTP -> ADP + CTP + L-Glutamate + 2 H+ + Phosphate  (cytosol)
   Genes: k141_143_38 or k141_274_12

19. Dihydoorotic acid dehydrogenase (quinone8)
   (S)-Dihydroorotate + Ubiquinone-8 -> Orotate + Ubiquinol-8  (cytosol)
   Genes: k141_294_6 or k141_526_376 or (k141_294_6 and k141_93_17) or (k141_93_16 and k141_93_17)

20. Dihydroorotic acid (menaquinone-8)
   (S)-Dihydroorotate + Menaquinone 8 -> Menaquinol 8 + Orotate  (cytosol)
   Genes: k141_294_6 or k141_526_376 or (k141_294_6 and k141_526_318) or (k141_526_317 and k141_526_318)

21. Dihydoorotic acid dehydrogenase  irreversible, EC 1.3.99.11
   (S)-Dihydroorotate + O2 -> Hydrogen peroxide + Orotate  (cytosol)
   Genes: k141_93_16

22. IMP dehydrogenase, EC 1.1.1.205
   H2O + IMP + NAD+ -> H+ + NADH + Xanthosine 5'-phosphate  (cytosol)
   Genes: k141_193_51 or k141_398_31 or k141_456_49 or k141_94_44

23. GMP synthase, EC 6.3.5.2
   ATP + Ammonium + Xanthosine 5'-phosphate -> AMP + GMP + 2 H+ + Diphosphate  (cytosol)
   Genes: k141_131_54 or k141_131_55 or k141_434_42 or k141_623_20

24. Guanylate kinase  GMPdATP, EC 2.7.4.8
   DATP + GMP <-> DADP + GDP  (cytosol)
   Genes: k141_131_40 or k141_375_63

25. GMP synthase, EC 6.3.5.2
   ATP + L-Glutamine + H2O + Xanthosine 5'-phosphate -> AMP + L-Glutamate + GMP + 2 H+ + Diphosphate  (cytosol)
   Genes: k141_131_54 or k141_131_55 or k141_434_42 or k141_623_20

26. Orotidine-5'-phosphate decarboxylase, EC 4.1.1.23
   H+ + Orotidine 5'-phosphate -> CO2 + UMP  (cytosol)
   Genes: k141_521_30

27. Phosphoribosylaminoimidazolesuccinocarboxamide synthase, EC 6.3.2.6
   5-amino-1-(5-phospho-D-ribosyl)imidazole-4-carboxylate + L-Aspartate + ATP -> (S)-2-[5-Amino-1-(5-phospho-D-ribosyl)imidazole-4-carboxamido]succinate + ADP + H+ + Phosphate  (cytosol)
   Genes: k141_193_467 or k141_29_42

28. YUMP synthetase
   Alpha-D-Ribose 5-phosphate + Uracil <-> H2O + Pseudouridine 5 phosphate  (cytosol)
   Genes: k141_193_37 or k141_474_25 or (k141_324_79 and k141_609_2 and k141_86_61)

Subsystem: Purine and Pyrimidine Biosynthesis